One subsystem of Methylomicrobium (SergioBordel/ModelsMethanotrophs), a genome-scale metabolic model of Methylotuvimicrobium alcaliphilum: 4 reactions and 5 genes.
The model file names no subsystems; reactions are grouped by the subsystem or pathway that their identifiers have in BiGG, VMH, KEGG or MetaCyc, so a group may be only a fragment of its pathway.

- Xylose ⇌ D-Lyxulose in the cytosol_0. D xylose aldose ketose isomerase (EC 5.3.1.5), encoded by 6666666.308629.peg.113.
- UTP + Glucose-1-phosphate ⇌ PPi + UDP-glucose in the cytosol_0. UTP:alpha-D-glucose-1-phosphate uridylyltransferase (EC 2.7.7.9), encoded by 6666666.308629.peg.2908.
- H2O + 2 NAD + UDP-glucose ⇌ 2 NADH + 3 H+ + UDPglucuronate in the cytosol_0. UDP glucose NAD plus 6 oxidoreductase (EC 1.1.1.22), encoded by 6666666.308629.peg.2004 or 6666666.308629.peg.3778 or 6666666.308629.peg.412 or 6666666.308629.peg.2004 or 6666666.308629.peg.3778 or 6666666.308629.peg.412.
- L-Arabinose ⇌ L-Ribulose in the cytosol_0. L Arabinose aldose ketose isomerase (EC 5.3.1.4), no gene assigned.

Genes: 6666666.308629.peg.113, 6666666.308629.peg.2908, 6666666.308629.peg.2004, 6666666.308629.peg.3778, 6666666.308629.peg.412

Subsystem: Pentose and glucuronate interconversions